Pathway: Metabolic pathways - Lonchura striata (white-rumped munia) (part 3 of 14)
KEGG pathway lsr01100
Organism: Lonchura striata (white-rumped munia) (Eukaryotes > Animals > Birds > Passeriformes)
Genes are placed on KEGG's reference pathway by orthology. The organism may not use every step.

Deoxyribonucleotide biosynthesis, ADP/GDP/CDP/UDP => dATP/dGTP/dCTP/dUTP (module M00053, complete in this genome)
(3) New starting compound: GDP <=> dGDP. dGDP + Thioredoxin disulfide + H2O <=> GDP + Thioredoxin (R02019, EC 1.17.4.1). Catalysed by ribonucleoside-diphosphate reductase subunit M1: RRM1; ribonucleoside-diphosphate reductase subunit M2: RRM2, RRM2B.
(4) dGDP <=> dGTP. ATP + dGDP <=> ADP + dGTP (R01857, EC 2.7.4.6). Catalysed by nucleoside-diphosphate kinase: NME3, NME6, NME7, 110482680, NME2, 116183102; adenylate/nucleoside-diphosphate kinase: AK9.
(5) New starting compound: CDP <=> dCDP. dCDP + Thioredoxin disulfide + H2O <=> Thioredoxin + CDP (R02024, EC 1.17.4.1). Catalysed by ribonucleoside-diphosphate reductase subunit M1: RRM1; ribonucleoside-diphosphate reductase subunit M2: RRM2, RRM2B.
(6) dCDP <=> dCTP. ATP + dCDP <=> ADP + dCTP (R02326, EC 2.7.4.6). Catalysed by nucleoside-diphosphate kinase: NME3, NME6, NME7, 110482680, NME2, 116183102; adenylate/nucleoside-diphosphate kinase: AK9.
(7) New starting compound: UDP <=> dUDP. dUDP + Thioredoxin disulfide + H2O <=> Thioredoxin + UDP (R02018, EC 1.17.4.1). Catalysed by ribonucleoside-diphosphate reductase subunit M1: RRM1; ribonucleoside-diphosphate reductase subunit M2: RRM2, RRM2B.
(8) dUDP <=> dUTP. ATP + dUDP <=> ADP + dUTP (R02331, EC 2.7.4.6). Catalysed by nucleoside-diphosphate kinase: NME3, NME6, NME7, 110482680, NME2, 116183102; adenylate/nucleoside-diphosphate kinase: AK9.

Heparan sulfate degradation (module M00078, complete in this genome)
(1) Heparan sulfate <=> (GlcA)2 (GlcN)1 (GlcNAc)1 (LIdoA)1 (S)4. Heparan sulfate + H2O <=> Heparan sulfate + G13034 (R07811, EC 3.2.1.166, 3.2.1.-). Catalysed by heparanase: HPSE (110468522); heparanase 2: HPSE2 (110473683).
(2) (GlcA)2 (GlcN)1 (GlcNAc)1 (LIdoA)1 (S)4 <=> (GlcA)2 (GlcN)1 (GlcNAc)1 (LIdoA)1 (S)3. G13034 + H2O <=> G13035 + Sulfate (R07812, EC 3.1.6.13). Catalysed by iduronate 2-sulfatase: IDS (110480065).
(3) (GlcA)2 (GlcN)1 (GlcNAc)1 (LIdoA)1 (S)3 <=> (GlcA)2 (GlcN)1 (GlcNAc)1 (S)3. G13035 + H2O <=> G13036 + L-Iduronic acid (R07813, EC 3.2.1.76). Catalysed by L-iduronidase: IDUA (110480219).
(4) (GlcA)2 (GlcN)1 (GlcNAc)1 (S)3 <=> (GlcA)2 (GlcN)1 (GlcNAc)1 (S)2. G13036 + H2O <=> G13037 + Sulfate (R07814, EC 3.10.1.1). Catalysed by N-sulfoglucosamine sulfohydrolase: SGSH (110472432).
(5) (GlcA)2 (GlcN)1 (GlcNAc)1 (S)2 <=> (GlcA)2 (GlcNAc)2 (S)2. Acetyl-CoA + G13037 <=> CoA + G13038 (R07815, EC 2.3.1.78). Catalysed by heparan-alpha-glucosaminide N-acetyltransferase: HGSNAT (110471714).
(6) (GlcA)2 (GlcNAc)2 (S)2 <=> (GlcA)2 (GlcNAc)1 (S)2. G13038 + H2O <=> G13039 + N-Acetyl-D-glucosamine (R07816, EC 3.2.1.50). Catalysed by alpha-N-acetylglucosaminidase: NAGLU (110471917).
(7) (GlcA)2 (GlcNAc)1 (S)2 <=> (GlcA)2 (GlcNAc)1 (S)1. Reaction R07817. No gene is listed for this step.
(8) (GlcA)2 (GlcNAc)1 (S)1 <=> (GlcA)1 (GlcNAc)1 (S)1. G13040 + H2O <=> G09660 + D-Glucuronate (R07818, EC 3.2.1.31). Catalysed by beta-glucuronidase: GUSB.
(9) (GlcA)1 (GlcNAc)1 (S)1 <=> (GlcA)1 (GlcNAc)1. G09660 + H2O <=> G02632 + Sulfate (R07819, EC 3.1.6.14). Catalysed by N-acetylglucosamine-6-sulfatase: GNS (110479874).

beta-Oxidation, peroxisome, VLCFA (module M00861, complete in this genome)
(1) (6Z,9Z,12Z,15Z,18Z,21Z)-Tetracosahexaenoyl-CoA => (2E,6Z,9Z,12Z,15Z,18Z,21Z)-Tetracosaheptaenoyl-CoA. (6Z,9Z,12Z,15Z,18Z,21Z)-Tetracosahexaenoyl-CoA + Oxygen <=> (2E,6Z,9Z,12Z,15Z,18Z,21Z)-Tetracosaheptaenoyl-CoA + Hydrogen peroxide (R07934, EC 1.3.3.6). Catalysed by acyl-CoA oxidase: ACOX1, ACOX3.
(2) (2E,6Z,9Z,12Z,15Z,18Z,21Z)-Tetracosaheptaenoyl-CoA => (3R,6Z,9Z,12Z,15Z,18Z,21Z)-3-Hydroxytetracosahexaenoyl-CoA. (3R,6Z,9Z,12Z,15Z,18Z,21Z)-3-Hydroxytetracosahexaenoyl-CoA <=> (2E,6Z,9Z,12Z,15Z,18Z,21Z)-Tetracosaheptaenoyl-CoA + H2O (R07935, EC 4.2.1.119). Catalysed by (3R)-3-hydroxyacyl-CoA dehydrogenase / 3a,7a,12a-trihydroxy-5b-cholest-24-enoyl-CoA hydratase / enoyl-CoA hydratase 2: HSD17B4 (110479177).
(3) (3R,6Z,9Z,12Z,15Z,18Z,21Z)-3-Hydroxytetracosahexaenoyl-CoA => (6Z,9Z,12Z,15Z,18Z,21Z)-3-Oxotetracosahexaenoyl-CoA. (3R,6Z,9Z,12Z,15Z,18Z,21Z)-3-Hydroxytetracosahexaenoyl-CoA + NAD+ <=> (6Z,9Z,12Z,15Z,18Z,21Z)-3-Oxotetracosahexaenoyl-CoA + NADH + H+ (R07936, EC 1.1.1.-). Catalysed by (3R)-3-hydroxyacyl-CoA dehydrogenase / 3a,7a,12a-trihydroxy-5b-cholest-24-enoyl-CoA hydratase / enoyl-CoA hydratase 2: HSD17B4.
(4) (6Z,9Z,12Z,15Z,18Z,21Z)-3-Oxotetracosahexaenoyl-CoA => (4Z,7Z,10Z,13Z,16Z,19Z)-Docosahexaenoyl-CoA. (4Z,7Z,10Z,13Z,16Z,19Z)-Docosahexaenoyl-CoA + Acetyl-CoA <=> CoA + (6Z,9Z,12Z,15Z,18Z,21Z)-3-Oxotetracosahexaenoyl-CoA (R07937, EC 2.3.1.16, 2.3.1.176). Catalysed by acetyl-CoA acyltransferase 1: ACAA1; sterol carrier protein 2: SCP2 (110470146).
(5) New starting compound: (6Z,9Z,12Z,15Z,18Z)-Tetracosapentaenoyl-CoA => (2E,6Z,9Z,12Z,15Z,18Z)-Tetracosahexaenoyl-CoA. (6Z,9Z,12Z,15Z,18Z)-Tetracosapentaenoyl-CoA + Oxygen <=> (2E,6Z,9Z,12Z,15Z,18Z)-Tetracosahexaenoyl-CoA + Hydrogen peroxide (R07950, EC 1.3.3.6). Catalysed by acyl-CoA oxidase: ACOX1, ACOX3.
(6) (2E,6Z,9Z,12Z,15Z,18Z)-Tetracosahexaenoyl-CoA => (3R,6Z,9Z,12Z,15Z,18Z)-3-Hydroxytetracosapentaenoyl-CoA. (3R,6Z,9Z,12Z,15Z,18Z)-3-Hydroxytetracosapentaenoyl-CoA <=> (2E,6Z,9Z,12Z,15Z,18Z)-Tetracosahexaenoyl-CoA + H2O (R07951, EC 4.2.1.119). Catalysed by (3R)-3-hydroxyacyl-CoA dehydrogenase / 3a,7a,12a-trihydroxy-5b-cholest-24-enoyl-CoA hydratase / enoyl-CoA hydratase 2: HSD17B4.
(7) (3R,6Z,9Z,12Z,15Z,18Z)-3-Hydroxytetracosapentaenoyl-CoA => (6Z,9Z,12Z,15Z,18Z)-3-Oxotetracosapentaenoyl-CoA. (3R,6Z,9Z,12Z,15Z,18Z)-3-Hydroxytetracosapentaenoyl-CoA + NAD+ <=> (6Z,9Z,12Z,15Z,18Z)-3-Oxotetracosapentaenoyl-CoA + NADH + H+ (R07952, EC 1.1.1.-). Catalysed by (3R)-3-hydroxyacyl-CoA dehydrogenase / 3a,7a,12a-trihydroxy-5b-cholest-24-enoyl-CoA hydratase / enoyl-CoA hydratase 2: HSD17B4.
(8) (6Z,9Z,12Z,15Z,18Z)-3-Oxotetracosapentaenoyl-CoA => (4Z,7Z,10Z,13Z,16Z)-Docosapentaenoyl-CoA. (4Z,7Z,10Z,13Z,16Z)-Docosapentaenoyl-CoA + Acetyl-CoA <=> CoA + (6Z,9Z,12Z,15Z,18Z)-3-Oxotetracosapentaenoyl-CoA (R07953, EC 2.3.1.16, 2.3.1.176). Catalysed by acetyl-CoA acyltransferase 1: ACAA1; sterol carrier protein 2: SCP2.

Heme biosynthesis, animals and fungi, glycine => heme (module M00868, complete in this genome)
(1) Glycine <=> 5-Aminolevulinate. Succinyl-CoA + Glycine <=> 5-Aminolevulinate + CoA + CO2 (R00830, EC 2.3.1.37). Catalysed by 5-aminolevulinate synthase: ALAS1 (110472195), 110483987.
(2) 5-Aminolevulinate <=> Porphobilinogen. 2 5-Aminolevulinate <=> Porphobilinogen + 2 H2O (R00036, EC 4.2.1.24). Catalysed by porphobilinogen synthase: ALAD (110472224).
(3) Porphobilinogen <=> Hydroxymethylbilane. 4 Porphobilinogen + H2O <=> Hydroxymethylbilane + 4 Ammonia (R00084, EC 2.5.1.61). Catalysed by hydroxymethylbilane synthase: HMBS (110470438).
(4) Hydroxymethylbilane <=> Uroporphyrinogen III. Hydroxymethylbilane <=> Uroporphyrinogen III + H2O (R03165, EC 4.2.1.75). Catalysed by uroporphyrinogen-III synthase: UROS (110468421).
(5) Uroporphyrinogen III <=> Coproporphyrinogen III. Uroporphyrinogen III <=> Coproporphyrinogen III + 4 CO2 (R03197, EC 4.1.1.37). Catalysed by uroporphyrinogen decarboxylase: UROD (110469596).
(6) Coproporphyrinogen III <=> Protoporphyrinogen IX. Coproporphyrinogen III + Oxygen <=> Protoporphyrinogen IX + 2 CO2 + 2 H2O (R03220, EC 1.3.3.3). Catalysed by coproporphyrinogen III oxidase: CPOX (110480714).
(7) Protoporphyrinogen IX <=> Protoporphyrin. Protoporphyrinogen IX + 3 Oxygen <=> Protoporphyrin + 3 Hydrogen peroxide (R03222, EC 1.3.3.4). Catalysed by protoporphyrinogen/coproporphyrinogen III oxidase: PPOX (110479062).
(8) Protoporphyrin <=> Heme. Protoporphyrin + Fe2+ <=> Heme + 2 H+ (R00310, EC 4.98.1.1). Catalysed by protoporphyrin/coproporphyrin ferrochelatase: FECH (110478600).

beta-Oxidation, peroxisome, tri/dihydroxycholestanoyl-CoA => choloyl/chenodeoxycholoyl-CoA (module M00862, complete in this genome)
(1) (25S)-3alpha,7alpha,12alpha-Trihydroxy-5beta-cholestan-26-oyl-CoA <=> (24E)-3alpha,7alpha,12alpha-Trihydroxy-5beta-cholest-24-enoyl-CoA. (25S)-3alpha,7alpha,12alpha-Trihydroxy-5beta-cholestan-26-oyl-CoA + Acceptor <=> (24E)-3alpha,7alpha,12alpha-Trihydroxy-5beta-cholest-24-enoyl-CoA + Reduced acceptor (R08735, EC 1.17.99.3). Catalysed by 3alpha,7alpha,12alpha-trihydroxy-5beta-cholestanoyl-CoA 24-hydroxylase: ACOX2 (110470870).
(2) (24E)-3alpha,7alpha,12alpha-Trihydroxy-5beta-cholest-24-enoyl-CoA <=> (24R,25R)-3alpha,7alpha,12alpha,24-Tetrahydroxy-5beta-cholestanoyl-CoA. (24R,25R)-3alpha,7alpha,12alpha,24-Tetrahydroxy-5beta-cholestanoyl-CoA <=> (24E)-3alpha,7alpha,12alpha-Trihydroxy-5beta-cholest-24-enoyl-CoA + H2O (R04813, EC 4.2.1.107). Catalysed by (3R)-3-hydroxyacyl-CoA dehydrogenase / 3a,7a,12a-trihydroxy-5b-cholest-24-enoyl-CoA hydratase / enoyl-CoA hydratase 2: HSD17B4.
(3) (24R,25R)-3alpha,7alpha,12alpha,24-Tetrahydroxy-5beta-cholestanoyl-CoA <=> 3alpha,7alpha,12alpha-Trihydroxy-5beta-24-oxocholestanoyl-CoA. (24R,25R)-3alpha,7alpha,12alpha,24-Tetrahydroxy-5beta-cholestanoyl-CoA + NAD+ <=> 3alpha,7alpha,12alpha-Trihydroxy-5beta-24-oxocholestanoyl-CoA + NADH + H+ (R04812, EC 1.1.1.-). Catalysed by (3R)-3-hydroxyacyl-CoA dehydrogenase / 3a,7a,12a-trihydroxy-5b-cholest-24-enoyl-CoA hydratase / enoyl-CoA hydratase 2: HSD17B4.
(4) 3alpha,7alpha,12alpha-Trihydroxy-5beta-24-oxocholestanoyl-CoA <=> Choloyl-CoA. Propanoyl-CoA + Choloyl-CoA <=> CoA + 3alpha,7alpha,12alpha-Trihydroxy-5beta-24-oxocholestanoyl-CoA (R03719, EC 2.3.1.176). Catalysed by sterol carrier protein 2: SCP2.
(5) New starting compound: (25S)-3alpha,7alpha-Dihydroxy-5beta-cholestanoyl-CoA <=> (24E)-3alpha,7alpha-Dihydroxy-5beta-cholest-24-enoyl-CoA. (25S)-3alpha,7alpha-Dihydroxy-5beta-cholestanoyl-CoA + Acceptor <=> (24E)-3alpha,7alpha-Dihydroxy-5beta-cholest-24-enoyl-CoA + Reduced acceptor (R08740, EC 1.17.99.3). Catalysed by 3alpha,7alpha,12alpha-trihydroxy-5beta-cholestanoyl-CoA 24-hydroxylase: ACOX2.
(6) (24E)-3alpha,7alpha-Dihydroxy-5beta-cholest-24-enoyl-CoA <=> (24R,25R)-3alpha,7alpha,24-Trihydroxy-5beta-cholestanoyl-CoA. (24E)-3alpha,7alpha-Dihydroxy-5beta-cholest-24-enoyl-CoA + H2O <=> (24R,25R)-3alpha,7alpha,24-Trihydroxy-5beta-cholestanoyl-CoA (R04809, EC 4.2.1.107). Catalysed by (3R)-3-hydroxyacyl-CoA dehydrogenase / 3a,7a,12a-trihydroxy-5b-cholest-24-enoyl-CoA hydratase / enoyl-CoA hydratase 2: HSD17B4.
(7) (24R,25R)-3alpha,7alpha,24-Trihydroxy-5beta-cholestanoyl-CoA <=> 3alpha,7alpha-Dihydroxy-5beta-24-oxocholestanoyl-CoA. (24R,25R)-3alpha,7alpha,24-Trihydroxy-5beta-cholestanoyl-CoA + NAD+ <=> 3alpha,7alpha-Dihydroxy-5beta-24-oxocholestanoyl-CoA + NADH + H+ (R04810, EC 1.1.1.-). Catalysed by (3R)-3-hydroxyacyl-CoA dehydrogenase / 3a,7a,12a-trihydroxy-5b-cholest-24-enoyl-CoA hydratase / enoyl-CoA hydratase 2: HSD17B4.
(8) 3alpha,7alpha-Dihydroxy-5beta-24-oxocholestanoyl-CoA <=> Chenodeoxycholoyl-CoA. Propanoyl-CoA + Chenodeoxycholoyl-CoA <=> CoA + 3alpha,7alpha-Dihydroxy-5beta-24-oxocholestanoyl-CoA (R04811, EC 2.3.1.176). Catalysed by sterol carrier protein 2: SCP2.

NAD biosynthesis, tryptophan => quinolinate => NAD (module M00912, complete in this genome)
(1) L-Tryptophan <=> L-Formylkynurenine. L-Tryptophan + Oxygen <=> L-Formylkynurenine (R00678, EC 1.13.11.11, 1.13.11.52). Catalysed by tryptophan 2,3-dioxygenase: TDO2 (110478233); indoleamine 2,3-dioxygenase: IDO2 (110473378).
(2) L-Formylkynurenine <=> L-Kynurenine. L-Formylkynurenine + H2O <=> Formate + L-Kynurenine (R01959, EC 3.5.1.9). Catalysed by arylformamidase: AFMID (110472440).
(3) L-Kynurenine <=> 3-Hydroxy-L-kynurenine. L-Kynurenine + Oxygen + NADPH + H+ <=> 3-Hydroxy-L-kynurenine + NADP+ + H2O (R01960, EC 1.14.13.9). Catalysed by kynurenine 3-monooxygenase: KMO (110471687).
(4) 3-Hydroxy-L-kynurenine <=> 3-Hydroxyanthranilate. 3-Hydroxy-L-kynurenine + H2O <=> 3-Hydroxyanthranilate + L-Alanine (R02668, EC 3.7.1.3). Catalysed by kynureninase: KYNU (110470603).
(5) 3-Hydroxyanthranilate <=> 2-Amino-3-carboxymuconate semialdehyde. 3-Hydroxyanthranilate + Oxygen <=> 2-Amino-3-carboxymuconate semialdehyde (R02665, EC 1.13.11.6). Catalysed by 3-hydroxyanthranilate 3,4-dioxygenase: HAAO (110468467).
(6) 2-Amino-3-carboxymuconate semialdehyde <=> Quinolinate. Quinolinate + H2O <=> 2-Amino-3-carboxymuconate semialdehyde (R04293). Non-enzymatic.
(7) Quinolinate <=> Nicotinate D-ribonucleotide. Nicotinate D-ribonucleotide + Diphosphate + CO2 <=> Quinolinate + 5-Phospho-alpha-D-ribose 1-diphosphate (R03348, EC 2.4.2.19). Catalysed by nicotinate-nucleotide pyrophosphorylase (carboxylating): QPRT (110483669).
(8) Nicotinate D-ribonucleotide <=> Deamino-NAD+. ATP + Nicotinate D-ribonucleotide <=> Diphosphate + Deamino-NAD+ (R03005, EC 2.7.7.1, 2.7.7.18). Catalysed by nicotinamide mononucleotide adenylyltransferase: NMNAT2 (110467804), NMNAT1 (110474408), NMNAT3 (110484822).
(9) Deamino-NAD+ <=> NAD+. ATP + Deamino-NAD+ + L-Glutamine + H2O <=> AMP + Diphosphate + NAD+ + L-Glutamate (R00257, EC 6.3.5.1). Catalysed by NAD+ synthase (glutamine-hydrolysing): NADSYN1 (110469628).

Ubiquinone biosynthesis, eukaryotes, 4-hydroxybenzoate + polyprenyl-PP => ubiquinone (module M00128, complete in this genome)
(1) 4-Hydroxybenzoate + all-trans-Polyprenyl diphosphate <=> 4-Hydroxy-3-polyprenylbenzoate. all-trans-Polyprenyl diphosphate + 4-Hydroxybenzoate <=> 4-Hydroxy-3-polyprenylbenzoate + Diphosphate (R05000, EC 2.5.1.39). Catalysed by 4-hydroxybenzoate polyprenyltransferase: COQ2 (110468515).
(2) 4-Hydroxy-3-polyprenylbenzoate <=> 3,4-Dihydroxy-5-polyprenylbenzoate. 4-Hydroxy-3-polyprenylbenzoate + 2 Reduced [2Fe-2S] ferredoxin + Oxygen + 2 H+ <=> 3,4-Dihydroxy-5-polyprenylbenzoate + 2 Oxidized [2Fe-2S] ferredoxin + H2O (R08770, EC 1.14.15.45). Catalysed by 4-hydroxy-3-polyprenylbenzoate 5-hydroxylase / 2-methoxy-6-polyprenylphenol 4-hydroxylase: COQ6 (110477214).
(3) 3,4-Dihydroxy-5-polyprenylbenzoate <=> 3-Methoxy-4-hydroxy-5-polyprenylbenzoate. 3,4-Dihydroxy-5-polyprenylbenzoate + S-Adenosyl-L-methionine <=> 3-Methoxy-4-hydroxy-5-polyprenylbenzoate + S-Adenosyl-L-homocysteine (R08771, EC 2.1.1.114). Catalysed by polyprenyldihydroxybenzoate methyltransferase / 3-demethylubiquinol 3-O-methyltransferase: COQ3 (110478399).
(4) 3-Methoxy-4-hydroxy-5-polyprenylbenzoate <=> 2-Polyprenyl-6-methoxyphenol. 3-Methoxy-4-hydroxy-5-polyprenylbenzoate <=> 2-Polyprenyl-6-methoxyphenol + CO2 (R08772, EC 4.1.1.130). Catalysed by 4-hydroxy-3-methoxy-5-polyprenylbenzoate decarboxylase: COQ4 (110482239).
(5) 2-Polyprenyl-6-methoxyphenol <=> 2-Methoxy-6-all-trans-polyprenyl-1,4-benzoquinol. 2-Polyprenyl-6-methoxyphenol + 2 Reduced [2Fe-2S] ferredoxin + Oxygen + 2 H+ <=> 2-Methoxy-6-all-trans-polyprenyl-1,4-benzoquinol + 2 Oxidized [2Fe-2S] ferredoxin + H2O (R13426, EC 1.14.15.46). Catalysed by 4-hydroxy-3-polyprenylbenzoate 5-hydroxylase / 2-methoxy-6-polyprenylphenol 4-hydroxylase: COQ6.
(6) 2-Methoxy-6-all-trans-polyprenyl-1,4-benzoquinol <=> 5-Methoxy-2-methyl-3-(all-trans-polyprenyl)benzene-1,4-diol. S-Adenosyl-L-methionine + 2-Methoxy-6-all-trans-polyprenyl-1,4-benzoquinol <=> S-Adenosyl-L-homocysteine + 5-Methoxy-2-methyl-3-(all-trans-polyprenyl)benzene-1,4-diol (R09737, EC 2.1.1.201). Catalysed by 2-methoxy-6-polyprenyl-1,4-benzoquinol methylase: COQ5 (110481393).
(7) 5-Methoxy-2-methyl-3-(all-trans-polyprenyl)benzene-1,4-diol => 2-Polyprenyl-3-methyl-6-methoxy-1,4-benzoquinone. Reaction R13456. No gene is listed for this step.
(8) 2-Polyprenyl-3-methyl-6-methoxy-1,4-benzoquinone <=> 2-Polyprenyl-3-methyl-5-hydroxy-6-methoxy-1,4-benzoquinone. 2-Polyprenyl-3-methyl-6-methoxy-1,4-benzoquinone + NADH + Oxygen <=> 2-Polyprenyl-3-methyl-5-hydroxy-6-methoxy-1,4-benzoquinone + NAD+ + H2O (R13408, EC 1.14.13.253). Catalysed by 3-demethoxyubiquinone 3-hydroxylase (NADH): COQ7 (110475592).
(9) 2-Polyprenyl-3-methyl-5-hydroxy-6-methoxy-1,4-benzoquinone <=> Ubiquinone. 2-Polyprenyl-3-methyl-5-hydroxy-6-methoxy-1,4-benzoquinone + S-Adenosyl-L-methionine <=> Ubiquinone + S-Adenosyl-L-homocysteine (R08781, EC 2.1.1.64). Catalysed by polyprenyldihydroxybenzoate methyltransferase / 3-demethylubiquinol 3-O-methyltransferase: COQ3.

Ascorbate biosynthesis, animals, glucose-1P => ascorbate (module M00129, complete in this genome)
(1) D-Glucose 1-phosphate <=> UDP-glucose. UTP + D-Glucose 1-phosphate <=> Diphosphate + UDP-glucose (R00289, EC 2.7.7.9). Catalysed by UTP--glucose-1-phosphate uridylyltransferase: UGP2 (110484876).
(2) UDP-glucose <=> UDP-glucuronate. Reaction R00286 (UGDH), as in step 1 of module M00014.
(3) UDP-glucuronate <=> beta-D-Glucuronoside. Reaction R01383 (110471710, 110475456), as in step 2 of module M00014.
(4) beta-D-Glucuronoside <=> D-Glucuronate. Reaction R01478 (GUSB, KL), as in step 3 of module M00014.
(5) D-Glucuronate <=> L-Gulonate. Reaction R01481 (AKR1A1), as in step 4 of module M00014.
(6) L-Gulonate <=> L-Gulono-1,4-lactone. L-Gulono-1,4-lactone + H2O <=> L-Gulonate (R02933, EC 3.1.1.17). Catalysed by gluconolactonase: 110479365, 110479384.
(7) L-Gulono-1,4-lactone => Ascorbate. L-Gulono-1,4-lactone + Oxygen <=> L-xylo-Hexulonolactone + Hydrogen peroxide (R03184, EC 1.1.3.8). Catalysed by L-gulonolactone oxidase: 110477408. Then: Ascorbate <=> L-xylo-Hexulonolactone (R00647). Non-enzymatic. Alternatively: L-Gulono-1,4-lactone + Oxygen <=> Ascorbate + Hydrogen peroxide (R10053, EC 1.1.3.8). Catalysed by L-gulonolactone oxidase: 110477408.

Tryptophan metabolism, tryptophan => kynurenine => 2-aminomuconate (module M00038, complete in this genome)
(1) L-Tryptophan <=> L-Formylkynurenine. Reaction R00678 (TDO2, IDO2), as in step 1 of module M00912.
(2) L-Formylkynurenine <=> L-Kynurenine. Reaction R01959 (AFMID), as in step 2 of module M00912.
(3) L-Kynurenine <=> 3-Hydroxy-L-kynurenine. Reaction R01960 (KMO), as in step 3 of module M00912.
(4) 3-Hydroxy-L-kynurenine <=> 3-Hydroxyanthranilate. Reaction R02668 (KYNU), as in step 4 of module M00912.
(5) 3-Hydroxyanthranilate <=> 2-Amino-3-carboxymuconate semialdehyde. Reaction R02665 (HAAO), as in step 5 of module M00912.
(6) 2-Amino-3-carboxymuconate semialdehyde <=> 2-Aminomuconate semialdehyde. 2-Amino-3-carboxymuconate semialdehyde <=> 2-Aminomuconate semialdehyde + CO2 (R04323, EC 4.1.1.45). Catalysed by aminocarboxymuconate-semialdehyde decarboxylase: ACMSD (110480617).
(7) 2-Aminomuconate semialdehyde <=> 2-Aminomuconate. 2-Aminomuconate semialdehyde + NAD+ + H2O <=> 2-Aminomuconate + H+ + NADH (R03889, EC 1.2.1.32). Catalysed by aminomuconate-semialdehyde dehydrogenase: ALDH8A1 (110476051).

C5 isoprenoid biosynthesis, mevalonate pathway (module M00095, complete in this genome)
(1) Acetyl-CoA <=> Acetoacetyl-CoA. Reaction R00238 (ACAT1, ACAT2, ACAA2, HADHB, ACAA1), as in step 28 of module M00087.
(2) Acetoacetyl-CoA + Acetyl-CoA <=> (S)-3-Hydroxy-3-methylglutaryl-CoA. (S)-3-Hydroxy-3-methylglutaryl-CoA + CoA <=> Acetyl-CoA + H2O + Acetoacetyl-CoA (R01978, EC 2.3.3.10). Catalysed by hydroxymethylglutaryl-CoA synthase: HMGCS2 (110478935), HMGCS1 (110483769).
(3) (S)-3-Hydroxy-3-methylglutaryl-CoA <=> (R)-Mevalonate. (R)-Mevalonate + CoA + 2 NADP+ <=> (S)-3-Hydroxy-3-methylglutaryl-CoA + 2 NADPH + 2 H+ (R02082, EC 1.1.1.34). Catalysed by hydroxymethylglutaryl-CoA reductase (NADPH): HMGCR (110471283).
(4) (R)-Mevalonate <=> (R)-5-Phosphomevalonate. ATP + (R)-Mevalonate <=> ADP + (R)-5-Phosphomevalonate (R02245, EC 2.7.1.36). Catalysed by mevalonate kinase: MVK (110478196).
(5) (R)-5-Phosphomevalonate <=> (R)-5-Diphosphomevalonate. ATP + (R)-5-Phosphomevalonate <=> ADP + (R)-5-Diphosphomevalonate (R03245, EC 2.7.4.2). Catalysed by phosphomevalonate kinase: PMVK (110471588).
(6) (R)-5-Diphosphomevalonate <=> Isopentenyl diphosphate. ATP + (R)-5-Diphosphomevalonate <=> ADP + Orthophosphate + Isopentenyl diphosphate + CO2 (R01121, EC 4.1.1.33). Catalysed by diphosphomevalonate decarboxylase: MVD (110468831).
(7) Isopentenyl diphosphate <=> Dimethylallyl diphosphate (R01123, EC 5.3.3.2). Catalysed by isopentenyl-diphosphate Delta-isomerase: IDI1 (110469755).

Steroid hormone biosynthesis, cholesterol => pregnenolone => progesterone (module M00107, complete in this genome)
(1) Cholesterol <=> 20alpha-Hydroxycholesterol. Cholesterol + Oxygen + 2 H+ + 2 Reduced adrenal ferredoxin <=> 20alpha-Hydroxycholesterol + H2O + 2 Oxidized adrenal ferredoxin (R01454, EC 1.14.15.6). Catalysed by cholesterol monooxygenase (side-chain-cleaving): 110468679, CYP11A1 (110482567).
(2) 20alpha-Hydroxycholesterol <=> 20alpha,22beta-Dihydroxycholesterol. 20alpha-Hydroxycholesterol + Oxygen + 2 Reduced adrenal ferredoxin + 2 H+ <=> 20alpha,22beta-Dihydroxycholesterol + H2O + 2 Oxidized adrenal ferredoxin (R04854, EC 1.14.15.6). Catalysed by cholesterol monooxygenase (side-chain-cleaving): 110468679, CYP11A1.
(3) From the substrate of step 1: Cholesterol <=> 22(R)-Hydroxycholesterol. Cholesterol + Oxygen + 2 Reduced adrenal ferredoxin + 2 H+ <=> 22(R)-Hydroxycholesterol + H2O + 2 Oxidized adrenal ferredoxin (R02723, EC 1.14.15.6). Catalysed by cholesterol monooxygenase (side-chain-cleaving): 110468679, CYP11A1.
(4) 22(R)-Hydroxycholesterol <=> 20alpha,22beta-Dihydroxycholesterol. 22(R)-Hydroxycholesterol + Oxygen + 2 Reduced adrenal ferredoxin + 2 H+ <=> 20alpha,22beta-Dihydroxycholesterol + H2O + 2 Oxidized adrenal ferredoxin (R04855, EC 1.14.15.6). Catalysed by cholesterol monooxygenase (side-chain-cleaving): 110468679, CYP11A1.
(5) 20alpha,22beta-Dihydroxycholesterol <=> Pregnenolone. 20alpha,22beta-Dihydroxycholesterol + Oxygen + 2 Reduced adrenal ferredoxin + 2 H+ <=> 4-Methylpentanal + Pregnenolone + 2 H2O + 2 Oxidized adrenal ferredoxin (R03933, EC 1.14.15.6). Catalysed by cholesterol monooxygenase (side-chain-cleaving): 110468679, CYP11A1.
(6) Pregnenolone <=> Progesterone. Pregnenolone + NAD+ <=> Progesterone + NADH + H+ (R02216, EC 1.1.1.145, 5.3.3.1). Catalysed by 3beta-hydroxy-Delta5-steroid dehydrogenase / steroid Delta-isomerase: 110480744.

C19/C18-Steroid hormone biosynthesis, pregnenolone => androstenedione => estrone (module M00110, complete in this genome)
(1) Pregnenolone <=> 17alpha-Hydroxypregnenolone. Pregnenolone + [Reduced NADPH---hemoprotein reductase] + Oxygen <=> 17alpha-Hydroxypregnenolone + [Oxidized NADPH---hemoprotein reductase] + H2O (R03783, EC 1.14.14.19). Catalysed by steroid 17alpha-monooxygenase / 17alpha-hydroxyprogesterone deacetylase: CYP17A1 (110473583).
(2) 17alpha-Hydroxypregnenolone <=> Dehydroepiandrosterone. 17alpha-Hydroxypregnenolone + [Reduced NADPH---hemoprotein reductase] + Oxygen <=> Dehydroepiandrosterone + Acetate + [Oxidized NADPH---hemoprotein reductase] + H2O (R08517, EC 1.14.14.32). Catalysed by steroid 17alpha-monooxygenase / 17alpha-hydroxyprogesterone deacetylase: CYP17A1.
(3) Dehydroepiandrosterone <=> Androstenedione. Dehydroepiandrosterone + NAD+ <=> Androstenedione + NADH + H+ (R01837, EC 1.1.1.145, 5.3.3.1). Catalysed by 3beta-hydroxy-Delta5-steroid dehydrogenase / steroid Delta-isomerase: 110480744.
(4) Androstenedione <=> 19-Hydroxyandrost-4-ene-3,17-dione. Androstenedione + [Reduced NADPH---hemoprotein reductase] + Oxygen <=> 19-Hydroxyandrost-4-ene-3,17-dione + [Oxidized NADPH---hemoprotein reductase] + H2O (R01840, EC 1.14.14.14). Catalysed by aromatase: CYP19A1 (110474232).
(5) 19-Hydroxyandrost-4-ene-3,17-dione <=> 19-Oxoandrost-4-ene-3,17-dione. 19-Hydroxyandrost-4-ene-3,17-dione + [Reduced NADPH---hemoprotein reductase] + Oxygen <=> 19-Oxoandrost-4-ene-3,17-dione + [Oxidized NADPH---hemoprotein reductase] + 2 H2O (R04759, EC 1.14.14.14). Catalysed by aromatase: CYP19A1.
(6) 19-Oxoandrost-4-ene-3,17-dione <=> Estrone. 19-Oxoandrost-4-ene-3,17-dione + Oxygen + [Reduced NADPH---hemoprotein reductase] <=> Estrone + Formate + [Oxidized NADPH---hemoprotein reductase] + H2O (R02351, EC 1.14.14.14). Catalysed by aromatase: CYP19A1.

Pyrimidine degradation, uracil => beta-alanine, thymine => 3-aminoisobutanoate (module M00046, complete in this genome)
(1) Uracil <=> 5,6-Dihydrouracil. 5,6-Dihydrouracil + NADP+ <=> Uracil + NADPH + H+ (R00978, EC 1.3.1.2). Catalysed by dihydropyrimidine dehydrogenase (NADP+): DPYD (110467965).
(2) 5,6-Dihydrouracil <=> 3-Ureidopropionate. 5,6-Dihydrouracil + H2O <=> 3-Ureidopropionate (R02269, EC 3.5.2.2). Catalysed by dihydropyrimidinase: DPYS (110479288).
(3) 3-Ureidopropionate <=> beta-Alanine. 3-Ureidopropionate + H2O <=> beta-Alanine + CO2 + Ammonia (R00905, EC 3.5.1.6). Catalysed by beta-ureidopropionase: UPB1 (110481280).
(4) New starting compound: Thymine <=> (R)-5,6-Dihydrothymine. (R)-5,6-Dihydrothymine + NADP+ <=> Thymine + NADPH + H+ (R01415, EC 1.3.1.2). Catalysed by dihydropyrimidine dehydrogenase (NADP+): DPYD.
(5) (R)-5,6-Dihydrothymine <=> (R)-3-Ureidoisobutyrate. (R)-5,6-Dihydrothymine + H2O <=> (R)-3-Ureidoisobutyrate (R03055, EC 3.5.2.2). Catalysed by dihydropyrimidinase: DPYS.
(6) (R)-3-Ureidoisobutyrate <=> (R)-3-Amino-2-methylpropanoate. (R)-3-Ureidoisobutyrate + H2O <=> (R)-3-Amino-2-methylpropanoate + CO2 + Ammonia (R04666, EC 3.5.1.6). Catalysed by beta-ureidopropionase: UPB1.

Tetrahydrobiopterin biosynthesis, GTP => BH4 (module M00842, complete in this genome)
(1) GTP <=> Formamidopyrimidine nucleoside triphosphate. GTP + H2O <=> Formamidopyrimidine nucleoside triphosphate (R00428, EC 3.5.4.16). Catalysed by GTP cyclohydrolase IA: GCH1 (110472694).
(2) Formamidopyrimidine nucleoside triphosphate <=> 2,5-Diaminopyrimidine nucleoside triphosphate. Formamidopyrimidine nucleoside triphosphate + H2O <=> 2,5-Diaminopyrimidine nucleoside triphosphate + Formate (R05046, EC 3.5.4.16). Catalysed by GTP cyclohydrolase IA: GCH1.
(3) 2,5-Diaminopyrimidine nucleoside triphosphate <=> 2,5-Diamino-6-(5'-triphosphoryl-3',4'-trihydroxy-2'-oxopentyl)-amino-4-oxopyrimidine (R05048, EC 3.5.4.16). Catalysed by GTP cyclohydrolase IA: GCH1.
(4) 2,5-Diamino-6-(5'-triphosphoryl-3',4'-trihydroxy-2'-oxopentyl)-amino-4-oxopyrimidine <=> 7,8-Dihydroneopterin 3'-triphosphate. 7,8-Dihydroneopterin 3'-triphosphate + H2O <=> 2,5-Diamino-6-(5'-triphosphoryl-3',4'-trihydroxy-2'-oxopentyl)-amino-4-oxopyrimidine (R04639, EC 3.5.4.16). Catalysed by GTP cyclohydrolase IA: GCH1.
(5) 7,8-Dihydroneopterin 3'-triphosphate <=> 6-Pyruvoyltetrahydropterin. 7,8-Dihydroneopterin 3'-triphosphate <=> 6-Pyruvoyltetrahydropterin + Triphosphate (R04286, EC 4.2.3.12). Catalysed by 6-pyruvoyltetrahydropterin/6-carboxytetrahydropterin synthase: PTS (110470469).
(6) 6-Pyruvoyltetrahydropterin <=> Tetrahydrobiopterin. Tetrahydrobiopterin + 2 NADP+ <=> 6-Pyruvoyltetrahydropterin + 2 NADPH + 2 H+ (R08208, EC 1.1.1.153). Catalysed by sepiapterin reductase: SPR (110468711).

Pyrimidine deoxyribonucleotide biosynthesis, UDP => dTTP (module M00938, complete in this genome)
(1) UDP <=> dUDP. Reaction R02018 (RRM1, RRM2, RRM2B), as in step 7 of module M00053.
(2) dUDP <=> dUTP. Reaction R02331 (NME3, NME6, NME7, 110482680, NME2, 116183102, AK9), as in step 8 of module M00053.
(3) dUTP <=> dUMP. dUTP + H2O <=> dUMP + Diphosphate (R02100, EC 3.6.1.23). Catalysed by dUTP diphosphatase: DUT (110474242).
(4) dUMP <=> dTMP. dUMP + 5,10-Methylenetetrahydrofolate <=> Dihydrofolate + dTMP (R02101, EC 2.1.1.45). Catalysed by thymidylate synthase: TYMS (110482339).
(5) dTMP <=> dTDP. ATP + dTMP <=> ADP + dTDP (R02094, EC 2.7.4.9). Catalysed by dTMP kinase: DTYMK (110478639).
(6) dTDP <=> dTTP. ATP + dTDP <=> ADP + dTTP (R02093, EC 2.7.4.6). Catalysed by nucleoside-diphosphate kinase: NME3, NME6, NME7, 110482680, NME2, 116183102; adenylate/nucleoside-diphosphate kinase: AK9.

C19-Steroid hormone biosynthesis, pregnenolone => testosterone => dihydrotestosterone (module M00976, complete in this genome)
(1) Pregnenolone <=> 17alpha-Hydroxypregnenolone. Reaction R03783 (CYP17A1), as in step 1 of module M00110.
(2) 17alpha-Hydroxypregnenolone <=> Dehydroepiandrosterone. Reaction R08517 (CYP17A1), as in step 2 of module M00110.
(3) Dehydroepiandrosterone <=> Androstenedione. Reaction R01837 (110480744), as in step 3 of module M00110.
(4) Androstenedione <=> Testosterone. Testosterone + NAD+ <=> Androstenedione + NADH + H+ (R01836, EC 1.1.1.239). Catalysed by 17beta-estradiol 17-dehydrogenase / 3alpha(17beta)-hydroxysteroid dehydrogenase (NAD+): HSD17B2 (110476239). Alternatively: Testosterone + NADP+ <=> Androstenedione + NADPH + H+ (R01838, EC 1.1.1.64). Catalysed by testosterone 17beta-dehydrogenase (NADP+): HSD17B3 (110472744).
(5) Testosterone <=> Dihydrotestosterone. Dihydrotestosterone + NADP+ <=> Testosterone + NADPH + H+ (R02497, EC 1.3.1.22). Catalysed by 3-oxo-5-alpha-steroid 4-dehydrogenase 1: SRD5A1 (110479507); 3-oxo-5-alpha-steroid 4-dehydrogenase 2: SRD5A2 (110478672); 3-oxo-5-alpha-steroid 4-dehydrogenase 3 / polyprenol reductase: SRD5A3 (110484867).

C21-Steroid hormone biosynthesis, progesterone => cortisol/cortisone (module M00109, complete in this genome)
(1) Progesterone <=> 17alpha-Hydroxyprogesterone. Progesterone + [Reduced NADPH---hemoprotein reductase] + Oxygen <=> 17alpha-Hydroxyprogesterone + [Oxidized NADPH---hemoprotein reductase] + H2O (R02211, EC 1.14.14.19). Catalysed by steroid 17alpha-monooxygenase / 17alpha-hydroxyprogesterone deacetylase: CYP17A1.
